Taurine and hypotaurine metabolism in Clostridium botulinum CDC_1436
Subsystem of 1408283.5 (emmamglass/PATHGENN), a genome-scale metabolic model of Clostridium botulinum CDC_1436. It holds 4 reactions and 5 genes.
The model file names no subsystems; reactions are grouped by the subsystem or pathway that their identifiers have in BiGG, VMH, KEGG or MetaCyc, so a group may be only a fragment of its pathway.
The model names genes by KEGG entries, such as cbi:CLJ_B2684. These are probably homologs, not this organism's own genes.

- ATP + Acetate <-> Acetylphosphate + ADP in the cytosol. Acetate Kinase (Ec:2.7.2.1) (EC 2.7.2.15), encoded by cbi:CLJ_B2684.
- Phosphate + Acetyl-CoA <-> CoA + Acetylphosphate in the cytosol. Acetyl-Coa:Phosphate Acetyltransferase (EC 2.3.1.8), encoded by cdrk:B9W14_22515 or cbi:CLJ_B2685 or rtg:NCTC13098_06494.
- H+ + 3-Sulfinoalanine -> Hypotaurine + CO2 in the cytosol. 3-Sulfino-L-alanine carboxy-lyase (EC 4.1.1.15, 4.1.1.29), encoded by cbi:CLJ_B2119.
- H+ + L-Cysteate -> Taurine + CO2 in the cytosol. 3-Sulfo-L-Alanine Carboxy-Lyase (Taurine-Forming) (EC 4.1.1.-, 4.1.1.15, 4.1.1.29), encoded by cbi:CLJ_B2119.

Genes: cbi:CLJ_B2684, cdrk:B9W14_22515, cbi:CLJ_B2685, rtg:NCTC13098_06494, cbi:CLJ_B2119